De Novo Triacylglycerol Biosynthesis TG(16:0/22:1(13Z)/22:2(13Z,16Z)) (SMP0065437, PW066447)

Organism: Mus musculus
Category: Metabolic

Summary
A triglyceride (TG, triacylglycerol, TAG, or triacylglyceride) is an ester derived from glycerol and three fatty acids. Triglycerides are the main constituents of body fat in humans and other animals, as well as vegetable fat. They are also present in the blood to enable the bidirectional transference of adipose fat and blood glucose from the liver, and are a major component of human skin oils (Wikipedia). De novo biosynthesis of triglycerides is also known as the phosphatidic acid pathway, and it is mainly associated with the liver and adipose tissue. All membrane-localized enzymes are coloured dark green in the image. First, dihydroxyacetone phosphate (or glycerone phosphate) from glycolysis is used by the cytosolic enzyme glycerol-3-phosphate dehydrogenase [NAD(+)] to synthesize sn-glycerol 3-phosphate. Second, the mitochondrial outer membrane enzyme glycerol-3-phosphate acyltransferase esterifies an acyl-group to the sn-1 position of sn-glycerol 3-phosphate to form 1-acyl-sn-glycerol 3-phosphate (lysophosphatidic acid or LPA). The next three steps are localized to the endoplasmic reticulum membrane. The enzyme 1-acyl-sn-glycerol-3-phosphate acyltransferase converts LPA into phosphatidic acid (1,2-diacyl-sn-glycerol 3-phosphate) by esterifying an acyl-group to the sn-2 position of the glycerol backbone. Next, magnesium-dependent phosphatidate phosphatase catalyzes the conversion of phosphatidic acid into diacylglycerol. Last, the enzyme diacylglycerol O-acyltransferase synthesizes triacylglycerol from diacylglycerol and a fatty acyl-CoA.

Reactions and transport
1. NADH + Dihydroxyacetone phosphate + Hydrogen Ion => NAD + Glycerol 3-phosphate; enzyme: Glycerol-3-phosphate dehydrogenase [NAD(+)], cytoplasmic (Gpd1)
2. Palmityl-CoA + Glycerol 3-phosphate => Coenzyme A + LPA(16:0/0:0); enzyme: Glycerol-3-phosphate acyltransferase 1, mitochondrial (Gpam)
3. Transport: LPA(16:0/0:0) [Mitochondrial Outer Membrane] => LPA(16:0/0:0) [Endoplasmic Reticulum Membrane]
4. LPA(16:0/0:0) + Erucoyl-CoA => Coenzyme A + PA(16:0/22:1(13Z)); enzyme: 1-acyl-sn-glycerol-3-phosphate acyltransferase beta (Agpat2)
5. Water + PA(16:0/22:1(13Z)) => DG(16:0/22:1(13Z)/0:0) + Phosphate; enzyme: Phosphatidate phosphatase LPIN1 (Lpin1)
6. DG(16:0/22:1(13Z)/0:0) + Docosadienoyl-CoA => Coenzyme A + TG(16:0/22:1(13Z)/22:2(13Z,16Z)); enzyme: Diacylglycerol O-acyltransferase 1 (Dgat1)

Linked pathways
Glycolysis via Dihydroxyacetone phosphate

Proteins
Diacylglycerol O-acyltransferase 1 (Dgat1, Q9Z2A7); Glycerol-3-phosphate acyltransferase 1, mitochondrial (Gpam, Q61586); Phosphatidate phosphatase LPIN1 (Lpin1, Q91ZP3); 1-acyl-sn-glycerol-3-phosphate acyltransferase beta (Agpat2, Q8K3K7); Glycerol-3-phosphate dehydrogenase [NAD(+)], cytoplasmic (Gpd1, P13707)

Metabolites
Coenzyme A; DG(16:0/22:1(13Z)/0:0); Dihydroxyacetone phosphate; Docosadienoyl-CoA; Erucoyl-CoA; Glycerol 3-phosphate; Hydrogen Ion; LPA(16:0/0:0); NAD; NADH; PA(16:0/22:1(13Z)); Palmityl-CoA; Phosphate; TG(16:0/22:1(13Z)/22:2(13Z,16Z)); Water